37923.24 (emmamglass/ProbioticsAndWomensHealth): Glyoxylate and dicarboxylate metabolism
Organism: Rothia kristinae
8 reactions and 21 genes.
The model file names no subsystems; reactions are grouped by the subsystem or pathway that their identifiers have in BiGG, VMH, KEGG or MetaCyc, so a group may be only a fragment of its pathway.
Gene identifiers with a prefix, such as kfv:AS188_09600, appear to be sequence matches in KEGG and can belong to other species.

reaction | equation | compartment | EC | gene rule | PMID
Phosphoglycolate Phosphatase, Glyoxysomal | 2-Phosphoglycolate + H2O => Glycolate + Phosphate | cytosol | 3.1.3.18 | kfv:AS188_09600 or cter:A606_04300 | -
Glycolate dehydrogenase (NAD) | NAD + Glycolate <=> Glyoxalate + NADH + H+ | cytosol | 1.1.1.26, 1.1.1.29, 1.1.99.14 | kro:BVG79_p1000110 | -
(S)-2-Hydroxy-Acid Oxidase | O2 + Glycolate => H2O2 + Glyoxalate | cytosol | 1.1.3.15 | dao:Desac_0637 or dsa:Desal_2571 | -
Aminomethyltransferase | NAD + Glycine + Tetrahydrofolate <=> NADH + CO2 + NH3 + 5-10-Methylenetetrahydrofolate | cytosol | 1.4.4.2, 1.8.1.4, 2.1.2.10 | aqd:D1816_25410 or kfv:AS188_14135 or cthm:CFE_2278 or kfv:AS188_09125 or drm:Dred_2832 or tpe:Tpen_1824 or nde:NIDE1059 or rmu:RMDY18_13770 or krs:EQG70_05710 | -
CAT | 2 H2O2 => 2 H2O + O2 | cytosol | 1.11.1.21, 1.11.1.6 | hda:BB347_06100 or flh:EJ997_12020 or rsa:RSal33209_0845 | -
Nad+ Oxidoreductase | NAD + Formate => NADH + CO2 | cytosol | 1.17.1.9, 1.2.1.2 | malg:MALG_04755 | -
(3R)-3-Hydroxybutanoyl-CoA hydro-lyase | (R)-3-Hydroxybutanoyl-CoA <=> H2O + Crotonyl-CoA | cytosol | 4.2.1.55 | gru:GCWB2_06260 | -
Hydroxypyruvate Aldose-Ketose-Isomerase | Hydroxypyruvate <=> Tartronate semialdehyde | cytosol | 5.3.1.22 | not:C7W88_18810 or rhr:CKA34_03390 | -